Miscellaneous in Escherichia coli KTE82
Subsystem of AGORA2 Escherichia coli KTE82, a genome-scale metabolic model of Escherichia coli KTE82, version 2.01. It holds 16 reactions and 29 genes.

reaction | equation | compartment | EC | gene rule | PMID
AAPAT: ADP:alpha-D-aldose-1-phosphate adenylyltransferase | ADP + beta-L-Aldose 1-phosphate <=> ADP-aldose + hydrogenphosphate | cytosol | - | WP_001090392.1 | -
AMDH: Amide hydrolase | Amide + Water <=> R total + Ammonium | cytosol | - | WGM_RS03145 or WP_001309894.1 | -
CSDPGS: cyclic 2,3-diphosphoglycerate synthase | 2,3-bisphosphonato-D-glycerate(5-) + ATP + proton <=> ADP + Cyclic 2,3-bisphospho-D-glycerate + hydrogenphosphate | cytosol | - | WP_001219242.1 or WGM_RS09245 | -
GLYALDPP: D-Glyceraldehyde 3-phosphate phosphatase | L-arginine + Glyceraldehyde 3-phosphate <=> proton + L-N2-(2-Carboxyethyl)arginine + hydrogenphosphate | cytosol | - | WP_000357259.1 or WGM_RS07045 | -
H2CO3D: Carboxylic Acid Dissociation | Carbon dioxide + Water <=> proton + Bicarbonate | cytosol | 4.2.1.1 | WP_000651599.1 or WGM_RS23890 or WP_000658644.1 or WGM_RS22680 | -
HMR_9492: Peptidylproline Cis-Trans-Isomerase | Peptidylproline-(Omega=0) <=> Peptidylproline-(Omega=180) | cytosol | 5.2.1.8 | WP_000861334.1 | -
HMR_9522: Aminoacyl-tRNA Aminoacylhydrolase | N-Substituted-Aminoacyl-tRNA + Water => N-Substituted-Amino-Acid + tRNA | cytosol | 3.1.1.29 | WGM_RS03805 | -
HMR_9549: S-Adenosyl-L-Methionine:2- (3-Carboxy-3-Aminopropyl)-L-Histidine Methyltransferase | Peptide-2-[3-Carboxy-3-(Methylammonio)Propyl]-L-Histidine + S-Adenosyl-L-homocysteine + proton <=> Peptide-2-(3-Carboxy-3-Aminopropyl)-L-Histidine + S-Adenosyl-L-methionine | cytosol | 2.1.1.98 | WP_000068693.1 | -
OHNADOR: alcohol:NAD+ oxidoreductase | 2-Hydroxymethylnaphthalene + Nicotinamide adenine dinucleotide <=> 2-Naphthaldehyde + proton + Nicotinamide adenine dinucleotide - reduced | cytosol | - | WGM_RS22735 or WGM_RS17810 or WGM_RS04935 or WGM_RS16790 or WGM_RS01625 or WP_001362455.1 or WP_000645191.1 or WP_001058802.1 | -
OHOR: alcohol:NAD+ oxidoreductase | 1-Hydroxymethylnaphthalene + Nicotinamide adenine dinucleotide <=> 1-Naphthaldehyde + proton + Nicotinamide adenine dinucleotide - reduced | cytosol | - | WGM_RS22735 or WGM_RS17810 or WGM_RS04935 or WGM_RS16790 or WGM_RS01625 or WP_001362455.1 or WP_000645191.1 or WP_001058802.1 | -
OPMEPH: Orthophosphoric-monoester phosphohydrolase (alkaline optimum) | Water + Phosphate monoester <=> proton + alcohol + hydrogenphosphate | cytosol | - | WP_000114248.1 | -
PDT: NAD+:peptide-diphthamide N-(ADP-D-ribosyl)transferase | Nicotinamide adenine dinucleotide + Peptide diphthamide <=> proton + Nicotinamide + Peptide N-(ADP-D-ribosyl)diphthamide | cytosol | - | WGM_RS24725 or WP_000477811.1 | -
POHNADOR: primary_alcohol:NAD+ oxidoreductase | Primary alcohol + Nicotinamide adenine dinucleotide <=> Aldehyde + proton + Nicotinamide adenine dinucleotide - reduced | cytosol | - | WGM_RS16790 or WGM_RS01625 or WGM_RS04935 or WGM_RS17810 or WGM_RS22735 or WP_001058802.1 or WP_000645191.1 or WP_001362455.1 | -
PPH: [Acetyl-CoA carboxylase] phosphate phosphohydrolase | [Acetyl-CoA carboxylase] phosphate + Water <=> [Acetyl-CoA carboxylase] + proton + hydrogenphosphate | cytosol | - | WP_000482892.1 | -
PRDX: Peroxidase (Multiple Substrates) | Hydrogen peroxide + methanol => formaldehyde + 2 Water | cytosol | 1.11.1.21, 1.11.1.6, 1.11.1.7 | (WGM_RS03215 or WGM_RS15030) or (WP_001199143.1 or WGM_RS03215) | -
SOHOR: Secondary_alcohol:NAD+ oxidoreductase | Secondary alcohol + Nicotinamide adenine dinucleotide <=> proton + Ketone + Nicotinamide adenine dinucleotide - reduced | cytosol | - | WGM_RS22735 or WGM_RS17810 or WGM_RS04935 or WGM_RS01625 or WGM_RS16790 or WP_001362455.1 or WP_000645191.1 or WP_001058802.1 | -

Genes: WP_001090392.1, WGM_RS03145, WP_001309894.1, WP_001219242.1, WGM_RS09245, WP_000357259.1, WGM_RS07045, WP_000651599.1, WGM_RS23890, WP_000658644.1, WGM_RS22680, WP_000861334.1, WGM_RS03805, WP_000068693.1, WGM_RS22735, WGM_RS17810, WGM_RS04935, WGM_RS16790, WGM_RS01625, WP_001362455.1, WP_000645191.1, WP_001058802.1, WP_000114248.1, WGM_RS24725, WP_000477811.1, WP_000482892.1, WGM_RS03215, WGM_RS15030, WP_001199143.1